CLasF17_M15 (abzuniga22/gem3): Membrane Lipid Metabolism
Organism: an organism or community that the file does not name
6 reactions and 9 genes.
The model file names no subsystems; reactions are grouped by the subsystem or pathway that their identifiers have in BiGG, VMH, KEGG or MetaCyc, so a group may be only a fragment of its pathway.

1. Acetyl-CoA carboxylase (ACCOAC), EC 6.4.1.2
   ATP + Acetyl-CoA + Bicarbonate ⇌ H+ + ADP + Phosphate + Malonyl CoA  (_c)
   Genes: VBICanLib130745_0420 and VBICanLib130745_0160 and VBICanLib130745_0661 and VBICanLib130745_0161

2. Malonyl-CoA-ACP transacylase (MCOATA), EC 2.3.1.-, 2.3.1.0, 2.3.1.39
   Acyl carrier protein + Malonyl CoA ⇌ CoA + Malonyl-[acyl-carrier protein]  (_c)
   Genes: VBICanLib130745_0297

3. Beta-ketoacyl-ACP synthase (KAS14), EC 2.3.1.-, 2.3.1.179, 2.3.1.180
   H+ + Malonyl-[acyl-carrier protein] + Acetyl-ACP → CO2 + Acyl carrier protein + Acetoacetyl-ACP  (_c)
   Genes: VBICanLib130745_0378

4. Acetyl-CoA ACP transacylase (ACOATA), EC 2.3.1.-, 2.3.1.179, 2.3.1.180
   Acyl carrier protein + Acetyl-CoA ⇌ CoA + Acetyl-ACP  (_c)
   Genes: VBICanLib130745_0719 and VBICanLib130745_0753

5. Malonyl-ACP decarboxylase (MACPD), EC 2.3.1, 4.1.1.87
   H+ + Malonyl-[acyl-carrier protein] → CO2 + Acetyl-ACP  (_c)
   Genes: VBICanLib130745_0378

6. Beta-ketoacyl-ACP synthase (2) (KAS15), EC 2.3.1.180
   H+ + Malonyl-[acyl-carrier protein] + Acetyl-CoA → CO2 + CoA + Acetoacetyl-ACP  (_c)
   Genes: VBICanLib130745_0720

Genes: VBICanLib130745_0420, VBICanLib130745_0160, VBICanLib130745_0661, VBICanLib130745_0161, VBICanLib130745_0719, VBICanLib130745_0753, VBICanLib130745_0378, VBICanLib130745_0297, VBICanLib130745_0720